AGORA2 Cutibacterium acnes HL097PA1: Phenylalanine metabolism
Organism: Cutibacterium acnes HL097PA1
14 reactions and 19 genes.

reaction | equation | compartment | EC | gene rule | PMID
3-deoxy-D-arabino-heptulosonate 7-phosphate synthetase | D-Erythrose 4-phosphate + H2O + Phosphoenolpyruvate -> 2-Dehydro-3-deoxy-D-arabino-heptonate 7-phosphate + phosphate | cytosol | 4.1.2.15 | unknown gene and HMPREF9344_RS03015 and unknown gene | -
3-dehydroquinate synthase | 2-Dehydro-3-deoxy-D-arabino-heptonate 7-phosphate -> 3-Dehydroquinate + phosphate | cytosol | 4.2.3.4 | HMPREF9344_RS00955 or WP_002524036.1 | -
3-dehydroquinate dehydratase, irreversible | 3-Dehydroquinate -> 3-Dehydroshikimate + H2O | cytosol | 4.2.1.10 | HMPREF9344_RS03950 or WP_002523579.1 | -
shikimate dehydrogenase | 3-Dehydroshikimate + H+ + NADPH <-> NADP+ + Shikimate | cytosol | 1.1.1.25 | HMPREF9344_RS00970 or WP_002524033.1 | -
shikimate kinase | ATP + Shikimate -> ADP + H+ + Shikimate 5-phosphate | cytosol | 2.7.1.71 | 765064.3.2244_1.peg | -
3-phosphoshikimate 1-carboxyvinyltransferase | Phosphoenolpyruvate + Shikimate 5-phosphate <-> 5-O-(1-Carboxyvinyl)-3-phosphoshikimate + phosphate | cytosol | 2.5.1.19 | 765064.3.2331.peg | -
chorismate synthase | 5-O-(1-Carboxyvinyl)-3-phosphoshikimate -> chorismate + phosphate | cytosol | 4.2.3.5 | 765064.3.2243_9.peg | -
chorismate mutase | chorismate -> Prephenate | cytosol | 5.4.99.5 | 765064.3.1474_10.peg | -
L-arogenate:2-oxoglutarate aminotransferase | L-Arogenate + Oxaloacetate <-> L-aspartate + Prephenate | cytosol | 2.6.1.57 | 765064.3.1918_21.peg or 765064.3.1919_21.peg or 765064.3.2214_20.peg or 765064.3.423_17.peg | -
prephenate dehydratase | H+ + Prephenate -> CO2 + H2O + keto-phenylpyruvate | cytosol | 4.2.1.51 | 765064.3.234_13.peg | -
Phenylalanine Transaminase | 2-Oxoglutarate + L-phenylalanine <-> L-glutamate + keto-phenylpyruvate | cytosol | 2.6.1.1, 2.6.1.42, 2.6.1.5, 2.6.1.57, 2.6.1.58, 2.6.1.9 | 765064.3.1918_21.peg or 765064.3.1919_21.peg or 765064.3.2214_20.peg or 765064.3.423_17.peg | -
2-hydroxy-6-ketonona-2,4-dienedioic acid hydrolase | H2O + 2-Hydroxy-6-oxonona-2,4-diene-1,9-dioate -> H+ + 2-Oxopent-4-enoate + Succinate | cytosol | 3.7.1.- | HMPREF9344_RS07350 | -
2-hydroxy-6-ketononotrienedioate hydrolase | H2O + 2-hydroxy-6-ketononatrienedioate -> Fumarate + H+ + 2-Oxopent-4-enoate | cytosol | 3.7.1.14 | HMPREF9344_RS07350 | -
L-Phenylalanine ammonia-lyase | L-phenylalanine <-> trans-Cinnamate + Ammonium | cytosol | - | WP_002550469.1 or HMPREF9344_RS10250 | -

Genes: 765064.3.1474_10.peg, 765064.3.2243_9.peg, HMPREF9344_RS03015, HMPREF9344_RS00955, WP_002524036.1, HMPREF9344_RS03950, WP_002523579.1, HMPREF9344_RS07350, 765064.3.1918_21.peg, 765064.3.1919_21.peg, 765064.3.2214_20.peg, 765064.3.423_17.peg, 765064.3.234_13.peg, 765064.3.2331.peg, WP_002550469.1, HMPREF9344_RS10250, HMPREF9344_RS00970, WP_002524033.1, 765064.3.2244_1.peg